Pathway: Metabolic pathways - Methanoregula boonei (part 1 of 4)
KEGG pathway mbn01100
Organism: Methanoregula boonei (Prokaryotes > Archaea > Methanobacteriota > Methanoregula)
Genes are placed on KEGG's reference pathway by orthology. The organism may not use every step.
Class: Pathway map

## 2-Oxocarboxylic acid chain extension, 2-oxoglutarate => 2-oxoadipate => 2-oxopimelate => 2-oxosuberate (module M00608, complete in this genome)
Step 1: 2-Oxoglutarate + Acetyl-CoA <=> (R)-2-Hydroxybutane-1,2,4-tricarboxylate. Acetyl-CoA + H2O + 2-Oxoglutarate <=> (R)-2-Hydroxybutane-1,2,4-tricarboxylate + CoA (R00271, EC 2.3.3.14). Catalysed by methanogen homocitrate synthase: Mboo_0598.
Step 2: (R)-2-Hydroxybutane-1,2,4-tricarboxylate <=> (Z)-But-1-ene-1,2,4-tricarboxylate. (R)-2-Hydroxybutane-1,2,4-tricarboxylate <=> (Z)-But-1-ene-1,2,4-tricarboxylate + H2O (R03444, EC 4.2.1.114). Catalysed by methanogen homoaconitase large subunit: Mboo_0599; methanogen homoaconitase small subunit: Mboo_0600.
Step 3: (Z)-But-1-ene-1,2,4-tricarboxylate <=> Homoisocitrate. Homoisocitrate <=> (Z)-But-1-ene-1,2,4-tricarboxylate + H2O (R04371, EC 4.2.1.114). Catalysed by methanogen homoaconitase large subunit: Mboo_0599; methanogen homoaconitase small subunit: Mboo_0600.
  Alternative to steps 2-3: (R)-2-Hydroxybutane-1,2,4-tricarboxylate <=> Homoisocitrate (R09720, EC 4.2.1.114). Catalysed by methanogen homoaconitase large subunit: Mboo_0599; methanogen homoaconitase small subunit: Mboo_0600.
Step 4: Homoisocitrate <=> 2-Oxoadipate. Homoisocitrate + NAD+ <=> 2-Oxoadipate + CO2 + NADH + H+ (R01934, EC 1.1.1.87). Catalysed by methanogen homoisocitrate dehydrogenase: Mboo_0602.
Step 5: 2-Oxoadipate + Acetyl-CoA <=> (R)-(Homo)2-citrate. 2-Oxoadipate + Acetyl-CoA + H2O <=> (R)-(Homo)2-citrate + CoA (R08331, EC 2.3.3.-). Catalysed by methanogen homocitrate synthase: Mboo_0598.
Step 6: (R)-(Homo)2-citrate <=> cis-(Homo)2-aconitate. (R)-(Homo)2-citrate <=> cis-(Homo)2-aconitate + H2O (R10392, EC 4.2.1.114). Catalysed by methanogen homoaconitase large subunit: Mboo_0599; methanogen homoaconitase small subunit: Mboo_0600.
Step 7: cis-(Homo)2-aconitate <=> (-)-threo-Iso(homo)2-citrate. cis-(Homo)2-aconitate + H2O <=> (-)-threo-Iso(homo)2-citrate (R10393, EC 4.2.1.114). Catalysed by methanogen homoaconitase large subunit: Mboo_0599; methanogen homoaconitase small subunit: Mboo_0600.
  Alternative to steps 6-7: (R)-(Homo)2-citrate <=> (-)-threo-Iso(homo)2-citrate (R10391, EC 4.2.1.114). Catalysed by methanogen homoaconitase large subunit: Mboo_0599; methanogen homoaconitase small subunit: Mboo_0600.
Step 8: (-)-threo-Iso(homo)2-citrate <=> 2-Oxopimelate. (-)-threo-Iso(homo)2-citrate + NAD+ <=> 2-Oxopimelate + CO2 + NADH + H+ (R08214, EC 1.1.1.-). Catalysed by methanogen homoisocitrate dehydrogenase: Mboo_0602.
Step 9: 2-Oxopimelate + Acetyl-CoA <=> (R)-(Homo)3-citrate. 2-Oxopimelate + Acetyl-CoA + H2O <=> (R)-(Homo)3-citrate + CoA (R08332, EC 2.3.3.-). Catalysed by methanogen homocitrate synthase: Mboo_0598.
Step 10: (R)-(Homo)3-citrate <=> cis-(Homo)3-aconitate. (R)-(Homo)3-citrate <=> cis-(Homo)3-aconitate + H2O (R10395, EC 4.2.1.114). Catalysed by methanogen homoaconitase large subunit: Mboo_0599; methanogen homoaconitase small subunit: Mboo_0600.
Step 11: cis-(Homo)3-aconitate <=> (-)-threo-Iso(homo)3-citrate. cis-(Homo)3-aconitate + H2O <=> (-)-threo-Iso(homo)3-citrate (R10396, EC 4.2.1.114). Catalysed by methanogen homoaconitase large subunit: Mboo_0599; methanogen homoaconitase small subunit: Mboo_0600.
  Alternative to steps 10-11: (R)-(Homo)3-citrate <=> (-)-threo-Iso(homo)3-citrate (R10394, EC 4.2.1.114). Catalysed by methanogen homoaconitase large subunit: Mboo_0599; methanogen homoaconitase small subunit: Mboo_0600.
Step 12: (-)-threo-Iso(homo)3-citrate <=> 2-Oxosuberate. (-)-threo-Iso(homo)3-citrate + NAD+ <=> 2-Oxosuberate + CO2 + NADH + H+ (R08215, EC 1.1.1.-). Catalysed by methanogen homoisocitrate dehydrogenase: Mboo_0602.

## Valine/isoleucine biosynthesis, pyruvate => valine / 2-oxobutanoate => isoleucine (module M00019, complete in this genome)
Step 1: Pyruvate <=> (S)-2-Acetolactate. (S)-2-Acetolactate + CO2 <=> 2 Pyruvate (R00226, EC 2.2.1.6). Catalysed by acetolactate synthase I/II/III large subunit: Mboo_1443; acetolactate synthase I/III small subunit: Mboo_1444.
Step 2: (S)-2-Acetolactate <=> 3-Hydroxy-3-methyl-2-oxobutanoic acid (R05071, EC 1.1.1.86). Catalysed by ketol-acid reductoisomerase: Mboo_0481.
Step 3: 3-Hydroxy-3-methyl-2-oxobutanoic acid => (R)-2,3-Dihydroxy-3-methylbutanoate. (R)-2,3-Dihydroxy-3-methylbutanoate + NADP+ <=> 3-Hydroxy-3-methyl-2-oxobutanoic acid + NADPH + H+ (R04440, EC 1.1.1.86). Catalysed by ketol-acid reductoisomerase: Mboo_0481.
  Alternative to steps 2-3: (S)-2-Acetolactate => (R)-2,3-Dihydroxy-3-methylbutanoate. (R)-2,3-Dihydroxy-3-methylbutanoate + NADP+ <=> (S)-2-Acetolactate + NADPH + H+ (R04439, EC 1.1.1.86). Catalysed by ketol-acid reductoisomerase: Mboo_0481.
Step 4: (R)-2,3-Dihydroxy-3-methylbutanoate <=> 3-Methyl-2-oxobutanoic acid. (R)-2,3-Dihydroxy-3-methylbutanoate <=> 3-Methyl-2-oxobutanoic acid + H2O (R04441, EC 4.2.1.9). Catalysed by dihydroxy-acid dehydratase: Mboo_1203.
Step 5: 3-Methyl-2-oxobutanoic acid <=> L-Valine. L-Valine + 2-Oxoglutarate <=> 3-Methyl-2-oxobutanoic acid + L-Glutamate (R01214, EC 2.6.1.42). Catalysed by branched-chain amino acid aminotransferase: Mboo_1421.
Step 6: New starting compound: 2-Oxobutanoate <=> (S)-2-Aceto-2-hydroxybutanoate. Pyruvate + 2-Oxobutanoate <=> (S)-2-Aceto-2-hydroxybutanoate + CO2 (R08648, EC 2.2.1.6). Catalysed by acetolactate synthase I/II/III large subunit: Mboo_1443; acetolactate synthase I/III small subunit: Mboo_1444.
Step 7: (S)-2-Aceto-2-hydroxybutanoate <=> (R)-3-Hydroxy-3-methyl-2-oxopentanoate (R05069, EC 1.1.1.86). Catalysed by ketol-acid reductoisomerase: Mboo_0481.
Step 8: (R)-3-Hydroxy-3-methyl-2-oxopentanoate => (R)-2,3-Dihydroxy-3-methylpentanoate. (R)-2,3-Dihydroxy-3-methylpentanoate + NADP+ <=> (R)-3-Hydroxy-3-methyl-2-oxopentanoate + NADPH + H+ (R05068, EC 1.1.1.86). Catalysed by ketol-acid reductoisomerase: Mboo_0481.
Step 9: (R)-2,3-Dihydroxy-3-methylpentanoate <=> (S)-3-Methyl-2-oxopentanoic acid. (R)-2,3-Dihydroxy-3-methylpentanoate <=> (S)-3-Methyl-2-oxopentanoic acid + H2O (R05070, EC 4.2.1.9). Catalysed by dihydroxy-acid dehydratase: Mboo_1203.
Step 10: (S)-3-Methyl-2-oxopentanoic acid <=> L-Isoleucine. L-Isoleucine + 2-Oxoglutarate <=> (S)-3-Methyl-2-oxopentanoic acid + L-Glutamate (R02199, EC 2.6.1.42). Catalysed by branched-chain amino acid aminotransferase: Mboo_1421.

## Methanogenesis, CO2 => methane (module M00567, complete in this genome)
Step 1: CO2 <=> Formylmethanofuran. Formylmethanofuran + 2 Oxidized ferredoxin + H2O <=> Methanofuran + 2 Reduced ferredoxin + CO2 + 2 H+ (R03015, EC 1.2.7.12). Catalysed by formylmethanofuran dehydrogenase subunit A: Mboo_0876, Mboo_1472; formylmethanofuran dehydrogenase subunit B: Mboo_0877, Mboo_1471; formylmethanofuran dehydrogenase subunit C: Mboo_0875, Mboo_1473; formylmethanofuran dehydrogenase subunit D: Mboo_0878, Mboo_1470; 4Fe-4S ferredoxin: Mboo_0591; 4Fe-4S ferredoxin: Mboo_0592, Mboo_0879, Mboo_1469; formylmethanofuran dehydrogenase subunit E: Mboo_1309, Mboo_2051.
Step 2: Formylmethanofuran <=> 5-Formyl-5,6,7,8-tetrahydromethanopterin. Formylmethanofuran + 5,6,7,8-Tetrahydromethanopterin <=> Methanofuran + 5-Formyl-5,6,7,8-tetrahydromethanopterin (R03390, EC 2.3.1.101). Catalysed by formylmethanofuran--tetrahydromethanopterin N-formyltransferase: Mboo_0593, Mboo_0993.
Step 3: 5-Formyl-5,6,7,8-tetrahydromethanopterin <=> 5,10-Methenyltetrahydromethanopterin. 5,10-Methenyltetrahydromethanopterin + H2O <=> 5-Formyl-5,6,7,8-tetrahydromethanopterin + H+ (R03464, EC 3.5.4.27). Catalysed by methenyltetrahydromethanopterin cyclohydrolase: Mboo_0680.
Step 4: 5,10-Methenyltetrahydromethanopterin <=> 5,10-Methylenetetrahydromethanopterin. 5,10-Methylenetetrahydromethanopterin + Coenzyme F420 + H+ <=> 5,10-Methenyltetrahydromethanopterin + Reduced coenzyme F420 (R04456, EC 1.5.98.1). Catalysed by methylenetetrahydromethanopterin dehydrogenase: Mboo_0530.
Step 5: 5,10-Methylenetetrahydromethanopterin <=> 5-Methyl-5,6,7,8-tetrahydromethanopterin. 5,10-Methylenetetrahydromethanopterin + Reduced coenzyme F420 <=> 5-Methyl-5,6,7,8-tetrahydromethanopterin + Coenzyme F420 (R04464, EC 1.5.98.2). Catalysed by 5,10-methylenetetrahydromethanopterin reductase: Mboo_0528.
Step 6: 5-Methyl-5,6,7,8-tetrahydromethanopterin + Coenzyme M => 2-(Methylthio)ethanesulfonate. 5-Methyl-5,6,7,8-tetrahydromethanopterin + Coenzyme M + 2 Sodium cation(side 1) <=> 5,6,7,8-Tetrahydromethanopterin + 2-(Methylthio)ethanesulfonate + 2 Sodium cation(side 2) (R04347, EC 7.2.1.4). Catalysed by tetrahydromethanopterin S-methyltransferase subunit A: Mboo_0567, Mboo_0569; tetrahydromethanopterin S-methyltransferase subunit B: Mboo_0570; tetrahydromethanopterin S-methyltransferase subunit C: Mboo_0571; tetrahydromethanopterin S-methyltransferase subunit D: Mboo_0572; tetrahydromethanopterin S-methyltransferase subunit E: Mboo_0573; tetrahydromethanopterin S-methyltransferase subunit F: Mboo_0568; tetrahydromethanopterin S-methyltransferase subunit H: Mboo_0566.
Step 7: 2-(Methylthio)ethanesulfonate + Coenzyme B <=> Methane + Coenzyme M 7-mercaptoheptanoylthreonine-phosphate heterodisulfide. Coenzyme B + 2-(Methylthio)ethanesulfonate <=> Coenzyme M 7-mercaptoheptanoylthreonine-phosphate heterodisulfide + Methane (R04541, EC 2.8.4.1). Catalysed by methyl-coenzyme M reductase alpha subunit: Mboo_0582; methyl-coenzyme M reductase beta subunit: Mboo_0586; methyl-coenzyme M reductase gamma subunit: Mboo_0583.
Step 8: Coenzyme M 7-mercaptoheptanoylthreonine-phosphate heterodisulfide <=> Coenzyme B + Coenzyme M. Coenzyme B + Coenzyme M + 2 Oxidized ferredoxin <=> Coenzyme M 7-mercaptoheptanoylthreonine-phosphate heterodisulfide + 2 Reduced ferredoxin + 2 H+ (R11931, EC 1.8.7.3). Catalysed by heterodisulfide reductase subunit A2: Mboo_0588, Mboo_1839; heterodisulfide reductase subunit B2: Mboo_0589; heterodisulfide reductase subunit C2: Mboo_0590. Alternatively: Coenzyme B + Coenzyme M + 2 Coenzyme F420 + 2 Reduced ferredoxin + 2 H+ <=> Coenzyme M 7-mercaptoheptanoylthreonine-phosphate heterodisulfide + 2 Reduced coenzyme F420 + 2 Oxidized ferredoxin (R11928, EC 1.8.98.4). Catalysed by heterodisulfide reductase subunit A2: Mboo_0588, Mboo_1839; heterodisulfide reductase subunit B2: Mboo_0589; heterodisulfide reductase subunit C2: Mboo_0590. Alternatively: Coenzyme B + Coenzyme M + 2 Reduced ferredoxin + 2 H+ <=> Coenzyme M 7-mercaptoheptanoylthreonine-phosphate heterodisulfide + 2 Oxidized ferredoxin + 2 Hydrogen (R11943, EC 1.8.98.5). Catalysed by heterodisulfide reductase subunit A2: Mboo_0588, Mboo_1839; heterodisulfide reductase subunit B2: Mboo_0589; heterodisulfide reductase subunit C2: Mboo_0590; F420-non-reducing hydrogenase iron-sulfur subunit: Mboo_0587. Alternatively: Coenzyme B + Coenzyme M + 2 Reduced ferredoxin + 2 CO2 + 2 H+ <=> Coenzyme M 7-mercaptoheptanoylthreonine-phosphate heterodisulfide + 2 Oxidized ferredoxin + 2 Formate (R11944, EC 1.8.98.6). Catalysed by formate dehydrogenase (coenzyme F420) beta subunit: Mboo_0924; heterodisulfide reductase subunit A2: Mboo_0588, Mboo_1839; heterodisulfide reductase subunit B2: Mboo_0589; heterodisulfide reductase subunit C2: Mboo_0590; F420-non-reducing hydrogenase iron-sulfur subunit: Mboo_0587; formate dehydrogenase (coenzyme F420) alpha subunit: Mboo_0923.

## Histidine biosynthesis, PRPP => histidine (module M00026, complete in this genome)
Step 1: 5-Phospho-alpha-D-ribose 1-diphosphate <=> 1-(5-Phospho-D-ribosyl)-ATP. 1-(5-Phospho-D-ribosyl)-ATP + Diphosphate <=> ATP + 5-Phospho-alpha-D-ribose 1-diphosphate (R01071, EC 2.4.2.17). Catalysed by ATP phosphoribosyltransferase: Mboo_0134, Mboo_1065.
Step 2: 1-(5-Phospho-D-ribosyl)-ATP <=> Phosphoribosyl-AMP. 1-(5-Phospho-D-ribosyl)-ATP + H2O <=> Phosphoribosyl-AMP + Diphosphate (R04035, EC 3.6.1.31). Catalysed by phosphoribosyl-ATP pyrophosphohydrolase: Mboo_2072.
Step 3: Phosphoribosyl-AMP <=> 5-(5-Phospho-D-ribosylaminoformimino)-1-(5-phosphoribosyl)-imidazole-4-carboxamide. Phosphoribosyl-AMP + H2O <=> 5-(5-Phospho-D-ribosylaminoformimino)-1-(5-phosphoribosyl)-imidazole-4-carboxamide (R04037, EC 3.5.4.19). Catalysed by phosphoribosyl-AMP cyclohydrolase: Mboo_1916.
Step 4: 5-(5-Phospho-D-ribosylaminoformimino)-1-(5-phosphoribosyl)-imidazole-4-carboxamide <=> N-(5'-Phospho-D-1'-ribulosylformimino)-5-amino-1-(5''-phospho-D-ribosyl)-4-imidazolecarboxamide (R04640, EC 5.3.1.16). Catalysed by phosphoribosylformimino-5-aminoimidazole carboxamide ribotide isomerase: Mboo_1066, Mboo_1718.
Step 5: N-(5'-Phospho-D-1'-ribulosylformimino)-5-amino-1-(5''-phospho-D-ribosyl)-4-imidazolecarboxamide <=> D-erythro-1-(Imidazol-4-yl)glycerol 3-phosphate. N-(5'-Phospho-D-1'-ribulosylformimino)-5-amino-1-(5''-phospho-D-ribosyl)-4-imidazolecarboxamide + L-Glutamine <=> D-erythro-1-(Imidazol-4-yl)glycerol 3-phosphate + 1-(5'-Phosphoribosyl)-5-amino-4-imidazolecarboxamide + L-Glutamate (R04558, EC 4.3.2.10). Catalysed by imidazole glycerol-phosphate synthase subunit HisF: Mboo_0659; imidazole glycerol-phosphate synthase subunit HisH: Mboo_1264.
Step 6: D-erythro-1-(Imidazol-4-yl)glycerol 3-phosphate <=> 3-(Imidazol-4-yl)-2-oxopropyl phosphate. D-erythro-1-(Imidazol-4-yl)glycerol 3-phosphate <=> 3-(Imidazol-4-yl)-2-oxopropyl phosphate + H2O (R03457, EC 4.2.1.19). Catalysed by imidazoleglycerol-phosphate dehydratase / histidinol-phosphatase: Mboo_1067.
Step 7: 3-(Imidazol-4-yl)-2-oxopropyl phosphate <=> L-Histidinol phosphate. L-Histidinol phosphate + 2-Oxoglutarate <=> 3-(Imidazol-4-yl)-2-oxopropyl phosphate + L-Glutamate (R03243, EC 2.6.1.9). Catalysed by histidinol-phosphate aminotransferase: Mboo_2137.
Step 8: L-Histidinol phosphate <=> L-Histidinol. L-Histidinol phosphate + H2O <=> L-Histidinol + Orthophosphate (R03013, EC 3.1.3.15). Catalysed by imidazoleglycerol-phosphate dehydratase / histidinol-phosphatase: Mboo_1067.
Step 9: L-Histidinol <=> L-Histidinal. L-Histidinol + NAD+ <=> L-Histidinal + NADH + H+ (R03012, EC 1.1.1.23). Catalysed by histidinol dehydrogenase: Mboo_2149.
Step 10: L-Histidinal <=> L-Histidine. L-Histidinal + H2O + NAD+ <=> L-Histidine + NADH + H+ (R01163, EC 1.1.1.23). Catalysed by histidinol dehydrogenase: Mboo_2149.

## Lysine biosynthesis, DAP aminotransferase pathway, aspartate => lysine (module M00527, complete in this genome)
Step 1: L-Aspartate <=> 4-Phospho-L-aspartate. ATP + L-Aspartate <=> ADP + 4-Phospho-L-aspartate (R00480, EC 2.7.2.4). Catalysed by aspartate kinase: Mboo_0087.
Step 2: 4-Phospho-L-aspartate <=> L-Aspartate 4-semialdehyde. L-Aspartate 4-semialdehyde + Orthophosphate + NADP+ <=> 4-Phospho-L-aspartate + NADPH + H+ (R02291, EC 1.2.1.11). Catalysed by aspartate-semialdehyde dehydrogenase: Mboo_1399.
Step 3: L-Aspartate 4-semialdehyde <=> (2S,4S)-4-Hydroxy-2,3,4,5-tetrahydrodipicolinate. L-Aspartate 4-semialdehyde + Pyruvate <=> (2S,4S)-4-Hydroxy-2,3,4,5-tetrahydrodipicolinate + H2O (R10147, EC 4.3.3.7). Catalysed by 4-hydroxy-tetrahydrodipicolinate synthase: Mboo_1396.
Step 4: (2S,4S)-4-Hydroxy-2,3,4,5-tetrahydrodipicolinate <=> 2,3,4,5-Tetrahydrodipicolinate. 2,3,4,5-Tetrahydrodipicolinate + NAD+ + H2O <=> (2S,4S)-4-Hydroxy-2,3,4,5-tetrahydrodipicolinate + NADH + H+ (R04198, EC 1.17.1.8). Catalysed by 4-hydroxy-tetrahydrodipicolinate reductase: Mboo_1397. Alternatively: 2,3,4,5-Tetrahydrodipicolinate + NADP+ + H2O <=> (2S,4S)-4-Hydroxy-2,3,4,5-tetrahydrodipicolinate + NADPH + H+ (R04199, EC 1.17.1.8). Catalysed by 4-hydroxy-tetrahydrodipicolinate reductase: Mboo_1397.
Step 5: 2,3,4,5-Tetrahydrodipicolinate <=> LL-2,6-Diaminoheptanedioate. LL-2,6-Diaminoheptanedioate + 2-Oxoglutarate <=> 2,3,4,5-Tetrahydrodipicolinate + L-Glutamate + H2O (R07613, EC 2.6.1.83). Catalysed by LL-diaminopimelate aminotransferase: Mboo_2096.
Step 6: LL-2,6-Diaminoheptanedioate <=> meso-2,6-Diaminoheptanedioate (R02735, EC 5.1.1.7). Catalysed by diaminopimelate epimerase: Mboo_2431.
Step 7: meso-2,6-Diaminoheptanedioate <=> L-Lysine. meso-2,6-Diaminoheptanedioate <=> L-Lysine + CO2 (R00451, EC 4.1.1.20). Catalysed by diaminopimelate decarboxylase: Mboo_2097.

## Methanogenesis, acetate => methane (module M00357, complete in this genome)
Step 1: Acetate <=> Acetyl phosphate. Reaction R00315. No gene is listed for this step.
Step 2: Acetyl phosphate <=> Acetyl-CoA. Reaction R00230. No gene is listed for this step.
  Alternative to steps 1-2: Acetate <=> Acetyl-CoA. ATP + Acetate + CoA <=> AMP + Diphosphate + Acetyl-CoA (R00235, EC 6.2.1.1). Catalysed by acetyl-CoA synthetase: Mboo_0066, Mboo_0915, Mboo_1681, Mboo_1682.
Step 3: Acetyl-CoA <=> 5-Methyl-5,6,7,8-tetrahydromethanopterin. Acetyl-CoA + 5,6,7,8-Tetrahydromethanopterin <=> CoA + 5-Methyl-5,6,7,8-tetrahydromethanopterin + CO (R09096). Catalysed by acetyl-CoA decarbonylase/synthase, CODH/ACS complex subunit beta: Mboo_1196, Mboo_1371; acetyl-CoA decarbonylase/synthase, CODH/ACS complex subunit delta: Mboo_1195, Mboo_1370; acetyl-CoA decarbonylase/synthase, CODH/ACS complex subunit gamma: Mboo_1194, Mboo_1369.
Step 4: 5-Methyl-5,6,7,8-tetrahydromethanopterin + Coenzyme M => 2-(Methylthio)ethanesulfonate. Reaction R04347 (Mboo_0567, Mboo_0569, Mboo_0570, Mboo_0571, Mboo_0572, Mboo_0573, Mboo_0568, Mboo_0566), as in step 6 of module M00567.
Step 5: 2-(Methylthio)ethanesulfonate + Coenzyme B <=> Methane + Coenzyme M 7-mercaptoheptanoylthreonine-phosphate heterodisulfide. Reaction R04541 (Mboo_0582, Mboo_0586, Mboo_0583), as in step 7 of module M00567.
Step 6: Coenzyme M 7-mercaptoheptanoylthreonine-phosphate heterodisulfide <=> Coenzyme B + Coenzyme M. Reaction R11931 (Mboo_0588, Mboo_1839, Mboo_0589, Mboo_0590), as in step 8 of module M00567. Alternatively: Reaction R11928 (Mboo_0588, Mboo_1839, Mboo_0589, Mboo_0590), as in step 8 of module M00567. Alternatively: Reaction R11943 (Mboo_0588, Mboo_1839, Mboo_0589, Mboo_0590, Mboo_0587), as in step 8 of module M00567. Alternatively: Reaction R11944 (Mboo_0924, Mboo_0588, Mboo_1839, Mboo_0589, Mboo_0590, Mboo_0587, Mboo_0923), as in step 8 of module M00567.

## C5 isoprenoid biosynthesis, mevalonate pathway, archaea (module M00849, complete in this genome)
Step 1: Acetyl-CoA <=> Acetoacetyl-CoA. 2 Acetyl-CoA <=> CoA + Acetoacetyl-CoA (R00238, EC 2.3.1.9). Catalysed by acetyl-CoA C-acetyltransferase: Mboo_0156.
Step 2: Acetoacetyl-CoA + Acetyl-CoA <=> (S)-3-Hydroxy-3-methylglutaryl-CoA. (S)-3-Hydroxy-3-methylglutaryl-CoA + CoA <=> Acetyl-CoA + H2O + Acetoacetyl-CoA (R01978, EC 2.3.3.10). Catalysed by hydroxymethylglutaryl-CoA synthase: Mboo_0157.
Step 3: (S)-3-Hydroxy-3-methylglutaryl-CoA <=> (R)-Mevalonate. (R)-Mevalonate + CoA + 2 NADP+ <=> (S)-3-Hydroxy-3-methylglutaryl-CoA + 2 NADPH + 2 H+ (R02082, EC 1.1.1.34). Catalysed by hydroxymethylglutaryl-CoA reductase (NADPH): Mboo_0137.
Step 4: (R)-Mevalonate <=> (R)-5-Phosphomevalonate. ATP + (R)-Mevalonate <=> ADP + (R)-5-Phosphomevalonate (R02245, EC 2.7.1.36). Catalysed by mevalonate kinase: Mboo_2213.
Step 5: (R)-5-Phosphomevalonate <=> trans-Anhydromevalonate 5-phosphate. (R)-5-Phosphomevalonate <=> trans-Anhydromevalonate 5-phosphate + H2O (R12894, EC 4.2.1.182). Catalysed by phosphomecalonate degydratase small subunit: Mboo_1457; phosphomecalonate degydratase large subunit: Mboo_0123.
Step 6: trans-Anhydromevalonate 5-phosphate <=> Isopentenyl phosphate. trans-Anhydromevalonate 5-phosphate <=> Isopentenyl phosphate + CO2 (R12895, EC 4.1.1.126). Catalysed by flavin prenyltransferase: Mboo_0121; anhydromevalonate phosphate decarboxylase: Mboo_0122.
Step 7: From the product of step 3: (R)-Mevalonate <=> (R)-Mevalonate 3-phosphate. Reaction R10779. No gene is listed for this step.
Step 8: (R)-Mevalonate 3-phosphate <=> (R)-Mevalonate 3,5-bisphosphate. Reaction R10780. No gene is listed for this step.
Step 9: (R)-Mevalonate 3,5-bisphosphate <=> Isopentenyl phosphate. Reaction R10781. No gene is listed for this step.
Step 10: Isopentenyl phosphate <=> Isopentenyl diphosphate. ATP + Isopentenyl phosphate <=> ADP + Isopentenyl diphosphate (R10093, EC 2.7.4.26). Catalysed by isopentenyl phosphate kinase: Mboo_2212.
Step 11: Isopentenyl diphosphate <=> Dimethylallyl diphosphate (R01123, EC 5.3.3.2). Catalysed by isopentenyl-diphosphate Delta-isomerase: Mboo_2211.

## Incomplete reductive citrate cycle, acetyl-CoA => oxoglutarate (module M00620, complete in this genome)
Step 1: Acetyl-CoA <=> Pyruvate. 2 Reduced ferredoxin + Acetyl-CoA + CO2 + 2 H+ <=> 2 Oxidized ferredoxin + Pyruvate + CoA (R01196, EC 1.2.7.1, 1.2.7.11). Catalysed by pyruvate ferredoxin oxidoreductase alpha subunit: Mboo_0171, Mboo_0204, Mboo_0673; pyruvate ferredoxin oxidoreductase beta subunit: Mboo_0170, Mboo_0205, Mboo_0672; pyruvate ferredoxin oxidoreductase delta subunit: Mboo_0173, Mboo_0202, Mboo_0674; pyruvate ferredoxin oxidoreductase gamma subunit: Mboo_0172, Mboo_0203, Mboo_0675; 2-oxoglutarate/2-oxoacid ferredoxin oxidoreductase subunit alpha: Mboo_0730, Mboo_2091; 2-oxoglutarate/2-oxoacid ferredoxin oxidoreductase subunit beta: Mboo_0729, Mboo_2090.
Step 2: Pyruvate <=> Oxaloacetate. ATP + Pyruvate + HCO3- <=> ADP + Orthophosphate + Oxaloacetate (R00344, EC 6.4.1.1). Catalysed by pyruvate carboxylase subunit A: Mboo_1783; pyruvate carboxylase subunit B: Mboo_1784.
Step 3: Oxaloacetate <=> (S)-Malate. (S)-Malate + NAD+ <=> Oxaloacetate + NADH + H+ (R00342, EC 1.1.1.37). Catalysed by malate dehydrogenase: Mboo_0492, Mboo_1109.
Step 4: (S)-Malate <=> Fumarate. (S)-Malate <=> Fumarate + H2O (R01082, EC 4.2.1.2). Catalysed by fumarate hydratase subunit alpha: Mboo_0733; fumarate hydratase subunit beta: Mboo_0732.
Step 5: Fumarate <=> Succinate. Fumarate + Coenzyme M + Coenzyme B <=> Succinate + Coenzyme M 7-mercaptoheptanoylthreonine-phosphate heterodisulfide (R10660, EC 1.3.4.1). Catalysed by fumarate reductase (CoM/CoB) subunit A: Mboo_0086; fumarate reductase (CoM/CoB) subunit B: Mboo_0085.
Step 6: Succinate <=> Succinyl-CoA. ATP + Succinate + CoA <=> ADP + Orthophosphate + Succinyl-CoA (R00405, EC 6.2.1.5). Catalysed by succinyl-CoA synthetase alpha subunit: Mboo_0726; succinyl-CoA synthetase beta subunit: Mboo_0727.
Step 7: Succinyl-CoA <=> 2-Oxoglutarate. 2 Reduced ferredoxin + Succinyl-CoA + CO2 + 2 H+ <=> 2 Oxidized ferredoxin + 2-Oxoglutarate + CoA (R01197, EC 1.2.7.11, 1.2.7.3). Catalysed by 2-oxoglutarate/2-oxoacid ferredoxin oxidoreductase subunit alpha: Mboo_0730, Mboo_2091; 2-oxoglutarate/2-oxoacid ferredoxin oxidoreductase subunit beta: Mboo_0729, Mboo_2090; 2-oxoglutarate ferredoxin oxidoreductase subunit delta: Mboo_0731; 2-oxoglutarate ferredoxin oxidoreductase subunit gamma: Mboo_0728.

## Tryptophan biosynthesis, chorismate => tryptophan (module M00023, complete in this genome)
Step 1: Chorismate <=> Anthranilate. Chorismate + Ammonia <=> Anthranilate + Pyruvate + H2O (R00985, EC 4.1.3.27). Catalysed by anthranilate synthase component I: Mboo_0228; anthranilate synthase component II: Mboo_0227. Alternatively: Chorismate + L-Glutamine <=> Anthranilate + Pyruvate + L-Glutamate (R00986, EC 4.1.3.27). Catalysed by anthranilate synthase component I: Mboo_0228; anthranilate synthase component II: Mboo_0227.
Step 2: Anthranilate <=> N-(5-Phospho-D-ribosyl)anthranilate. N-(5-Phospho-D-ribosyl)anthranilate + Diphosphate <=> Anthranilate + 5-Phospho-alpha-D-ribose 1-diphosphate (R01073, EC 2.4.2.18). Catalysed by anthranilate phosphoribosyltransferase: Mboo_0226.
Step 3: N-(5-Phospho-D-ribosyl)anthranilate <=> 1-(2-Carboxyphenylamino)-1-deoxy-D-ribulose 5-phosphate (R03509, EC 5.3.1.24). Catalysed by phosphoribosylanthranilate isomerase: Mboo_0224.
Step 4: 1-(2-Carboxyphenylamino)-1-deoxy-D-ribulose 5-phosphate <=> Indoleglycerol phosphate. 1-(2-Carboxyphenylamino)-1-deoxy-D-ribulose 5-phosphate <=> Indoleglycerol phosphate + CO2 + H2O (R03508, EC 4.1.1.48). Catalysed by indole-3-glycerol phosphate synthase: Mboo_0225.
Step 5: Indoleglycerol phosphate <=> L-Tryptophan. L-Serine + Indoleglycerol phosphate <=> L-Tryptophan + D-Glyceraldehyde 3-phosphate + H2O (R02722, EC 4.2.1.20). Catalysed by tryptophan synthase alpha chain: Mboo_0222; tryptophan synthase beta chain: Mboo_0223; tryptophan synthase beta chain: Mboo_0063.

## F420 biosynthesis, archaea (module M00378, complete in this genome)
Step 1: 5-Amino-6-(1-D-ribitylamino)uracil <=> 5-Amino-5-(4-hydroxybenzyl)-6-(D-ribitylimino)-5,6-dihydrouracil. 5-Amino-6-(1-D-ribitylamino)uracil + L-Tyrosine + S-Adenosyl-L-methionine <=> 5-Amino-5-(4-hydroxybenzyl)-6-(D-ribitylimino)-5,6-dihydrouracil + Iminoglycine + L-Methionine + 5'-Deoxyadenosine (R12161, EC 2.5.1.147). Catalysed by 5-amino-6-(D-ribitylamino)uracil---L-tyrosine 4-hydroxyphenyl transferase: Mboo_0038, Mboo_0040.
Step 2: 5-Amino-5-(4-hydroxybenzyl)-6-(D-ribitylimino)-5,6-dihydrouracil <=> 7,8-Didemethyl-8-hydroxy-5-deazariboflavin. 5-Amino-5-(4-hydroxybenzyl)-6-(D-ribitylimino)-5,6-dihydrouracil + S-Adenosyl-L-methionine <=> 7,8-Didemethyl-8-hydroxy-5-deazariboflavin + Ammonia + L-Methionine + 5'-Deoxyadenosine (R12162, EC 4.3.1.32). Catalysed by 7,8-didemethyl-8-hydroxy-5-deazariboflavin synthase: Mboo_2201.
Step 3: New starting compound: (2S)-2-Phospholactate <=> (2S)-Lactyl-2-diphospho-5'-guanosine. (2S)-2-Phospholactate + GTP <=> (2S)-Lactyl-2-diphospho-5'-guanosine + Diphosphate (R09397, EC 2.7.7.68). Catalysed by 2-phospho-L-lactate/phosphoenolpyruvate guanylyltransferase: Mboo_2198.
Step 4: (2S)-Lactyl-2-diphospho-5'-guanosine + 7,8-Didemethyl-8-hydroxy-5-deazariboflavin <=> Coenzyme F420-0. 7,8-Didemethyl-8-hydroxy-5-deazariboflavin + (2S)-Lactyl-2-diphospho-5'-guanosine <=> Coenzyme F420-0 + GMP (R09398, EC 2.7.8.28). Catalysed by LPPG:FO 2-phospho-L-lactate transferase: Mboo_0117.
Step 5: Coenzyme F420-0 <=> Coenzyme F420-1. Coenzyme F420-0 + GTP + L-Glutamate <=> Coenzyme F420-1 + GDP + Orthophosphate (R09399, EC 6.3.2.31). Catalysed by coenzyme F420-0:L-glutamate ligase / coenzyme F420-1:gamma-L-glutamate ligase: Mboo_1380.
Step 6: Coenzyme F420-1 <=> Coenzyme F420. Coenzyme F420-1 + GTP + L-Glutamate <=> Coenzyme F420 + GDP + Orthophosphate (R09400, EC 6.3.2.34). Catalysed by coenzyme F420-0:L-glutamate ligase / coenzyme F420-1:gamma-L-glutamate ligase: Mboo_1380.

## Pentose bisphosphate pathway (nucleoside degradation), archaea, nucleoside/NMP => 3-PGA/glycerone phosphate (module M00968, complete in this genome)
Step 1: Uridine <=> alpha-D-Ribose 1-phosphate. Reaction R01876. No gene is listed for this step.
Step 2: New starting compound: Guanosine <=> alpha-D-Ribose 1-phosphate. Reaction R02147. No gene is listed for this step.
Step 3: alpha-D-Ribose 1-phosphate <=> D-Ribose 1,5-bisphosphate. Reaction R11535 or R13089. No gene is listed for this step.
Step 4: New starting compound: AMP <=> D-Ribose 1,5-bisphosphate. AMP + Orthophosphate <=> Adenine + D-Ribose 1,5-bisphosphate (R10836, EC 2.4.2.57). Catalysed by AMP phosphorylase: Mboo_0523.
Step 5: New starting compound: CMP <=> D-Ribose 1,5-bisphosphate. CMP + Orthophosphate <=> Cytosine + D-Ribose 1,5-bisphosphate (R10837, EC 2.4.2.57). Catalysed by AMP phosphorylase: Mboo_0523.
Step 6: New starting compound: UMP <=> D-Ribose 1,5-bisphosphate. UMP + Orthophosphate <=> Uracil + D-Ribose 1,5-bisphosphate (R10838, EC 2.4.2.57). Catalysed by AMP phosphorylase: Mboo_0523.
Step 7: D-Ribose 1,5-bisphosphate <=> D-Ribulose 1,5-bisphosphate (R10555, EC 5.3.1.29). Catalysed by ribose 1,5-bisphosphate isomerase: Mboo_2432.
Step 8: D-Ribulose 1,5-bisphosphate <=> 3-Phospho-D-glycerate. D-Ribulose 1,5-bisphosphate + Oxygen <=> 3-Phospho-D-glycerate + 2-Phosphoglycolate (R03140, EC 4.1.1.39). Catalysed by ribulose-bisphosphate carboxylase large chain: Mboo_1105.
Step 9: From the product of step 7: D-Ribulose 1,5-bisphosphate <=> D-Ribulose 1-phosphate. Reaction R13090. No gene is listed for this step.
Step 10: D-Ribulose 1-phosphate <=> Glycerone phosphate. D-Ribulose 1-phosphate <=> Glycerone phosphate + Glycolaldehyde (R12696, EC 4.1.2.17). Catalysed by L-fuculose-phosphate aldolase: Mboo_1801.

## Ornithine biosynthesis, glutamate => ornithine (module M00028, complete in this genome)
Step 1: L-Glutamate <=> N-Acetyl-L-glutamate. Acetyl-CoA + L-Glutamate <=> CoA + N-Acetyl-L-glutamate (R00259, EC 2.3.1.1). Catalysed by glutamate N-acetyltransferase / amino-acid N-acetyltransferase: Mboo_0070.
Step 2: N-Acetyl-L-glutamate <=> N-Acetyl-L-glutamate 5-phosphate. ATP + N-Acetyl-L-glutamate <=> ADP + N-Acetyl-L-glutamate 5-phosphate (R02649, EC 2.7.2.8). Catalysed by acetylglutamate kinase: Mboo_0071.
Step 3: N-Acetyl-L-glutamate 5-phosphate <=> N-Acetyl-L-glutamate 5-semialdehyde. N-Acetyl-L-glutamate 5-semialdehyde + Orthophosphate + NADP+ <=> N-Acetyl-L-glutamate 5-phosphate + NADPH + H+ (R03443, EC 1.2.1.38). Catalysed by N-acetyl-gamma-glutamyl-phosphate reductase: Mboo_0068.
Step 4: N-Acetyl-L-glutamate 5-semialdehyde <=> N-Acetylornithine. N-Acetylornithine + 2-Oxoglutarate <=> N-Acetyl-L-glutamate 5-semialdehyde + L-Glutamate (R02283, EC 2.6.1.11). Catalysed by acetylornithine/N-succinyldiaminopimelate aminotransferase: Mboo_2138.
Step 5: N-Acetylornithine <=> L-Ornithine. N-Acetylornithine + L-Glutamate <=> L-Ornithine + N-Acetyl-L-glutamate (R02282, EC 2.3.1.35). Catalysed by glutamate N-acetyltransferase / amino-acid N-acetyltransferase: Mboo_0070.

## Pyrimidine ribonucleotide biosynthesis, UMP => UDP/UTP,CDP/CTP (module M00052, complete in this genome)
Step 1: UMP <=> UDP. ATP + UMP <=> ADP + UDP (R00158, EC 2.7.4.22). Catalysed by uridylate kinase: Mboo_0760.
Step 2: UDP <=> UTP. ATP + UDP <=> ADP + UTP (R00156, EC 2.7.4.6). Catalysed by nucleoside-diphosphate kinase: Mboo_0687.
Step 3: UTP <=> CTP. ATP + UTP + Ammonia <=> ADP + Orthophosphate + CTP (R00571, EC 6.3.4.2). Catalysed by CTP synthase: Mboo_2140. Alternatively: ATP + UTP + L-Glutamine + H2O <=> ADP + Orthophosphate + CTP + L-Glutamate (R00573, EC 6.3.4.2). Catalysed by CTP synthase: Mboo_2140.
Step 4: CTP <=> CDP. ATP + CDP <=> ADP + CTP (R00570, EC 2.7.4.6). Catalysed by nucleoside-diphosphate kinase: Mboo_0687.

## Molybdenum cofactor biosynthesis, GTP => molybdenum cofactor (module M00880, complete in this genome)
Step 1: GTP <=> (8S)-3',8-Cyclo-7,8-dihydroguanosine 5'-triphosphate. GTP + S-Adenosyl-L-methionine + Reduced acceptor <=> (8S)-3',8-Cyclo-7,8-dihydroguanosine 5'-triphosphate + 5'-Deoxyadenosine + L-Methionine + Acceptor (R09394, EC 4.1.99.22). Catalysed by GTP 3',8-cyclase: Mboo_1390.
Step 2: (8S)-3',8-Cyclo-7,8-dihydroguanosine 5'-triphosphate <=> Precursor Z. (8S)-3',8-Cyclo-7,8-dihydroguanosine 5'-triphosphate + H2O <=> Precursor Z + Diphosphate (R11372, EC 4.6.1.17). Catalysed by cyclic pyranopterin monophosphate synthase: Mboo_1826.
Step 3: Precursor Z <=> Molybdopterin. Precursor Z + 2 Thiocarboxy-[sulfur-carrier protein] <=> Molybdopterin + 2 Sulfur-carrier protein (R09395, EC 2.8.1.12). Catalysed by molybdopterin synthase catalytic subunit: Mboo_2129.
Step 4: Molybdopterin <=> Adenylated molybdopterin. ATP + Molybdopterin <=> Diphosphate + Adenylated molybdopterin (R09726, EC 2.7.7.75). Catalysed by molybdopterin adenylyltransferase: Mboo_2460.
Step 5: Adenylated molybdopterin <=> Molybdoenzyme molybdenum cofactor. Adenylated molybdopterin + Molybdate <=> Molybdoenzyme molybdenum cofactor + AMP + H2O (R09735, EC 2.10.1.1). Catalysed by molybdopterin molybdotransferase: Mboo_1269, Mboo_1306.

## Adenine ribonucleotide biosynthesis, IMP => ADP,ATP (module M00049, complete in this genome)
Step 1: IMP <=> N6-(1,2-Dicarboxyethyl)-AMP. GTP + IMP + L-Aspartate <=> GDP + Orthophosphate + N6-(1,2-Dicarboxyethyl)-AMP (R01135, EC 6.3.4.4). Catalysed by adenylosuccinate synthase: Mboo_0004.
Step 2: N6-(1,2-Dicarboxyethyl)-AMP <=> AMP. N6-(1,2-Dicarboxyethyl)-AMP <=> Fumarate + AMP (R01083, EC 4.3.2.2). Catalysed by adenylosuccinate lyase: Mboo_1118.
Step 3: AMP <=> ADP. ATP + AMP <=> 2 ADP (R00127, EC 2.7.4.3). Catalysed by adenylate kinase: Mboo_0556; adenylate kinase: Mboo_2136.
Step 4: ADP <=> ATP. ATP + NDP <=> ADP + Nucleoside triphosphate (R00331, EC 2.7.4.6). Catalysed by nucleoside-diphosphate kinase: Mboo_0687.

## Formaldehyde assimilation, ribulose monophosphate pathway (module M00345, complete in this genome)
Step 1: D-Ribulose 5-phosphate + Formaldehyde <=> D-arabino-Hex-3-ulose 6-phosphate (R05338, EC 4.1.2.43). Catalysed by bifunctional enzyme Fae/Hps: Mboo_0772; 3-hexulose-6-phosphate synthase / 6-phospho-3-hexuloisomerase: Mboo_0707.
Step 2: D-arabino-Hex-3-ulose 6-phosphate <=> D-Fructose 6-phosphate (R05339, EC 5.3.1.27). Catalysed by 6-phospho-3-hexuloisomerase: Mboo_1199; 3-hexulose-6-phosphate synthase / 6-phospho-3-hexuloisomerase: Mboo_0707.
Step 3: D-Fructose 6-phosphate <=> D-Fructose 1,6-bisphosphate. ATP + D-Fructose 6-phosphate <=> ADP + D-Fructose 1,6-bisphosphate (R00756, EC 2.7.1.11). Catalysed by ATP-dependent phosphofructokinase / diphosphate-dependent phosphofructokinase: Mboo_1941.
Step 4: D-Fructose 1,6-bisphosphate <=> D-Glyceraldehyde 3-phosphate. D-Fructose 1,6-bisphosphate <=> Glycerone phosphate + D-Glyceraldehyde 3-phosphate (R01068, EC 4.1.2.13). Catalysed by fructose 1,6-bisphosphate aldolase/phosphatase: Mboo_1612; fructose-bisphosphate aldolase, class II: Mboo_1611; fructose-bisphosphate aldolase / 2-amino-3,7-dideoxy-D-threo-hept-6-ulosonate synthase: Mboo_1557, Mboo_1558.

## Isoleucine biosynthesis, pyruvate => 2-oxobutanoate (module M00535, complete in this genome)
Step 1: Pyruvate <=> (R)-2-Methylmalate. Acetyl-CoA + Pyruvate + H2O <=> (R)-2-Methylmalate + CoA (R07399, EC 2.3.3.21). Catalysed by (R)-citramalate synthase: Mboo_1442.
